One subsystem of Path2Models BMID000000142007, a genome-scale metabolic model of Propionibacterium acnes TypeIA2 P.acn31: 3 reactions and 2 genes.
The model assigns no subsystems; reactions are grouped by the KEGG pathway of their KEGG reaction, so a group may be only a fragment of its pathway. Arrows are two-way because the pipeline did not curate directions.

- 3-methyl-2-oxobutanoate + L-glutamate <=> L-valine zwitterion + 2-oxoglutarate in the intracellular. L-Valine:2-oxoglutarate aminotransferase (EC 2.6.1.42, 2.6.1.6), encoded by TIA2EST36_06805 or MetaCyc_GJUU_1358_MONOMER.
- 2-oxoglutarate + L-isoleucine zwitterion <=> (S)-3-methyl-2-oxovalerate + L-glutamate in the intracellular. L-Isoleucine:2-oxoglutarate aminotransferase (EC 2.6.1.42, 2.6.1.67), encoded by TIA2EST36_06805 or MetaCyc_GJUU_1358_MONOMER.
- 4-methyl-2-oxopentanoate + L-glutamate <=> L-leucine zwitterion + 2-oxoglutarate in the intracellular. L-Leucine:2-oxoglutarate aminotransferase (EC 2.6.1.42, 2.6.1.6, 2.6.1.67), encoded by TIA2EST36_06805 or MetaCyc_GJUU_1358_MONOMER.

Genes: TIA2EST36_06805, MetaCyc_GJUU_1358_MONOMER

Subsystem: Glucosinolate biosynthesis